Ether lipid metabolism in Clostridium acetobutylicum (strain ATCC 824 / DSM 792 / JCM 1419 / LMG 5710 / VKM B-1787)
Subsystem of Path2Models BMID000000141447, a genome-scale metabolic model of Clostridium acetobutylicum (strain ATCC 824 / DSM 792 / JCM 1419 / LMG 5710 / VKM B-1787). It holds 2 reactions and 2 genes.
The model assigns no subsystems; reactions are grouped by the KEGG pathway of their KEGG reaction, so a group may be only a fragment of its pathway. Arrows are two-way because the pipeline did not curate directions.

1. Plasmenylethanolamine ethanolamine phosphohydrolase, EC 3.1.4.3
   H(+) + phosphoethanolamine + 1-O-(alk-1-enyl)-2-O-acylglycerol <=> 1-(alk-1-enyl)-2-acyl-sn-glycero-3-phosphoethanolamine + H2O  (intracellular)
   Genes: CA_C1019 or CA_P0148

2. R07384, EC 2.7.8.1
   H(+) + 1-(alk-1-enyl)-2-acyl-sn-glycero-3-phosphoethanolamine + CMP <=> 1-O-(alk-1-enyl)-2-O-acylglycerol + CDP-ethanolamine(1-)  (intracellular)
   Genes: CA_C1019 or CA_P0148

Genes: CA_C1019, CA_P0148